One subsystem of AGORA2 Bilophila sp 4 1 30, a genome-scale metabolic model of Bilophila sp 4 1 30, version 2.01: 12 reactions and 13 genes.

reaction | equation | compartment | EC | gene rule | PMID
gluconate 2-dehydrogenase (acceptor) | FAD + D-gluconate -> 2-Dehydro-D-gluconate + FADH2 | cytosol | 1.1.99.3 | HMPREF0178_RS17365 or HMPREF0178_RS17360 | -
2-Deoxy-D-ribose-5-phosphate acetaldehyde-lyase | 2-deoxy-D-ribose 5-phosphate(2-) <-> Acetaldehyde + Glyceraldehyde 3-phosphate | cytosol | 4.1.2.4 | HMPREF0178_RS14680 | -
Transaldolase | Glyceraldehyde 3-phosphate + Sedoheptulose 7-phosphate <-> D-Erythrose 4-phosphate + D-Fructose 6-phosphate | cytosol | 2.2.1.2 | - | -
Sedoheptulose 1,7-bisphosphate D-glyceraldehyde-3-phosphate-lyase | Sedoheptulose 1,7-bisphosphate <-> Dihydroxyacetone phosphate + D-Erythrose 4-phosphate | cytosol | 4.1.2.13 | HMPREF0178_RS15025 or HMPREF0178_RS09640 | -
Transketolase | D-Erythrose 4-phosphate + D-xylulose 5-phosphate(2-) <-> D-Fructose 6-phosphate + Glyceraldehyde 3-phosphate | cytosol | 2.2.1.1 | HMPREF0178_RS16195 or HMPREF0178_RS15045 or HMPREF0178_RS15050 | -
Transketolase | alpha-D-Ribose 5-phosphate + D-xylulose 5-phosphate(2-) <-> Glyceraldehyde 3-phosphate + Sedoheptulose 7-phosphate | cytosol | 2.2.1.1 | HMPREF0178_RS16195 or HMPREF0178_RS15045 or HMPREF0178_RS15050 | -
L-idonate 5-dehydrogenase | 5-Dehydro-D-gluconate + H+ + NADH <-> L-Idonate + NAD+ | cytosol | 1.1.1.264 | HMPREF0178_RS14695 | -
L-indonate 5-dehydrogenase (NADP) | 5-Dehydro-D-gluconate + H+ + NADPH -> L-Idonate + NADP+ | cytosol | 1.1.1.264 | HMPREF0178_RS14695 | -
6-Phosphogluconolactonase | 6-phospho-D-glucono-1,5-lactone + H2O -> 6-Phospho-D-gluconate + H+ | cytosol | 3.1.1.31 | HMPREF0178_RS10720 | -
Phosphoribosylpyrophosphate Synthetase | ATP + alpha-D-Ribose 5-phosphate <-> AMP + H+ + 5-Phospho-alpha-D-ribose 1-diphosphate | cytosol | 2.7.6.1 | HMPREF0178_RS10225 | -
Ribose-5-Phosphate Isomerase | alpha-D-Ribose 5-phosphate <-> D-ribulose 5-phosphate(2-) | cytosol | 5.3.1.6 | HMPREF0178_RS10065 | -
Ribulose 5-Phosphate 3-Epimerase | D-ribulose 5-phosphate(2-) <-> D-xylulose 5-phosphate(2-) | cytosol | 5.1.3.1 | HMPREF0178_RS16190 | -

Subsystem: Pentose phosphate pathway